Organism: Saccharomyces cerevisiae
Category: Metabolic

## Summary
The biosynthesis of cardiolipin (CL) begins in the endoplasmic reticulum. Glycerone phosphate interacts with an NADPH resulting in the release of NADP and glycerol 3-phosphate. Glycerol 3-phosphate reacts with glycerol-3-phosphate O-acyltransferase resulting in the release of 1-acyl-sn-glycerol 3-phosphate (lysophosphatidic acid or LysoPA). The resulting compound reacts with an acyl-CoA via lysophosphatidate acyltransferase, resulting in the release of a phosphatidic acid (PA or 1,2-diacyl-sn-glycerol 3-phosphate). Phosphatidic acid is transported to the mitochondrial outer membrane. Once in, it gets transported into the mitochondrial inner membrane. The phosphatidic acid reacts with cytidine triphosphate through a phosphatidate cytidyltransferase resulting in the release of a CDP-diacylglycerol (CDP-DG). The resulting compound reacts with a glycerol 3-phosphate through a CDP-diacylglycerol-glycerol-3-phosphate 3-phosphatidyltransferase resulting in the release of cytidine monophosphate and phosphatidylglycerophosphate (PGP). PGP reacts with phosphatidylglycerophosphatase GEP4 resulting in the release of phosphatidylglycerol (PG). PG reacts with a CDP-DG through a cardiolipin synthase resulting in the release of CL and cytidine monophosphate. Cardiolipin remodelling begins with the removal of an acyl chain to form 1-monolysocardiolipin (1-MLCL) via the lipase Cld1p. This is followed by the enzyme Taz1p transferring an acyl chain from a phospholipid (e.g. phosphatidylcholine) to reform cardiolipin.

## Reactions
1. Hydrogen Ion + Glycerone phosphate + NADPH => NADP + Glycerol 3-phosphate
2. (2E)-Hexadecenoyl-CoA + Glycerol 3-phosphate => Coenzyme A + 1-palmitoylglycerol 3-phosphate; enzyme: Glycerol-3-phosphate O-acyltransferase (GPT2, SCT1)
3. Palmityl-CoA + 1-palmitoylglycerol 3-phosphate => Coenzyme A + PA(15:1(11Z)/15:1(11Z)); enzyme: oleoyl-CoA: lysophosphatidate acyltransferase (LOA1, ALE1, TGL4, SLC1, TGL5)
4. Transport: PA(15:1(11Z)/15:1(11Z)) [Mitochondrial Outer Membrane] => PA(15:1(11Z)/15:1(11Z)) [Inner Membrane]; transporter: Ups1/Mdm35p heterodimer (UPS1, MDM35)
5. Transport: PA(15:1(11Z)/15:1(11Z)) [Endoplasmic Reticulum] => PA(15:1(11Z)/15:1(11Z)) [Mitochondrial Outer Membrane]; transporter: ERMES COMPLEX (MMM1, MDM12, MDM10, MDM34)
6. Cytidine triphosphate + PA(15:1(11Z)/15:1(11Z)) + Hydrogen Ion => CDP-DG(15:1(11Z)/15:1(11Z)) + Pyrophosphate; enzyme: Phosphatidate cytidylyltransferase (CDS1, TAM41); EC 2.7.7.41
7. CDP-DG(15:1(11Z)/15:1(11Z)) + Glycerol 3-phosphate => Cytidine monophosphate + Hydrogen Ion + PGP(15:1(11Z)/15:1(11Z)); enzyme: CDP-diacylglycerol--glycerol-3-phosphate 3-phosphatidyltransferase (PGS1); EC 2.7.8.5
8. Water + PGP(15:1(11Z)/15:1(11Z)) => PG(15:1(11Z)/15:1(11Z)) + Phosphate; enzyme: Phosphatidylglycerophosphatase GEP4, mitochondrial (GEP4); EC 3.1.3.27
9. PG(15:1(11Z)/15:1(11Z)) + CDP-DG(16:1(9Z)/18:1(11Z)) => Cytidine monophosphate + Hydrogen Ion + CL(15:1(11Z)/15:1(11Z)/16:1(9Z)/18:1(11Z)); enzyme: Cardiolipin synthase (CMP-forming) (CRD1); EC 2.7.8.41
10. CL(15:1(11Z)/15:1(11Z)/16:1(9Z)/18:1(11Z)) => CL(15:1(11Z)/15:1(11Z)/16:1(9Z)/18:1(11Z)) (the change is not specified)
11. CL(15:1(11Z)/15:1(11Z)/16:1(9Z)/18:1(11Z)) => 1-MLCL(0:0/16:0/16:0/16:0); enzyme: lipase Cldp1 (CENPK1137D_3078)
12. 1-MLCL(0:0/16:0/16:0/16:0) => 2-MLCL(16:0/16:0/16:0/0:0)
13. 2-MLCL(16:0/16:0/16:0/0:0) => 2-MLCL(16:0/16:0/16:0/0:0) (the change is not specified)
14. 2-MLCL(16:0/16:0/16:0/0:0) => CL(15:1(11Z)/15:1(11Z)/16:1(9Z)/18:1(11Z)); enzyme: transacylase Taz1p (CENPK1137D_1833)

## Proteins
Glycerol-3-phosphate O-acyltransferase 2 (GPT2, P36148); Glycerol-3-phosphate O-acyltransferase 1 (SCT1, P32784); acyl-CoA:lyso-phospholipid acyltransferase (ALE1, Q08548); Probable 1-acyl-sn-glycerol-3-phosphate acyltransferase (SLC1, P33333); Lipase 4 (TGL4, P36165); Lysophosphatidic acid:oleoyl-CoA acyltransferase 1 (LOA1, Q06508); Lipase 5 (TGL5, Q12043); CDP-diacylglycerol--glycerol-3-phosphate 3-phosphatidyltransferase (PGS1, P25578); Phosphatidate cytidylyltransferase, mitochondrial (TAM41, P53230); Phosphatidylglycerophosphatase GEP4, mitochondrial (GEP4, P38812); Protein UPS1, mitochondrial (UPS1, Q05776); Mitochondrial distribution and morphology protein 34 (MDM34, P53083); Phosphatidate cytidylyltransferase (CDS1, P38221); Mitochondrial distribution and morphology protein 35 (MDM35, O60200); Maintenance of mitochondrial morphology protein 1 (MMM1, P41800); Mitochondrial distribution and morphology protein 10 (MDM10, P18409); Mitochondrial distribution and morphology protein 12 (MDM12, Q92328); Cardiolipin synthase (CMP-forming) (CRD1, Q07560); lipase Cldp1 (CENPK1137D_3078, N1P9W4); transacylase Taz1p (CENPK1137D_1833, N1NWI7)

## Metabolites
(2E)-Hexadecenoyl-CoA; 1-MLCL(0:0/16:0/16:0/16:0); 1-palmitoylglycerol 3-phosphate; 2-MLCL(16:0/16:0/16:0/0:0); CDP-DG(15:1(11Z)/15:1(11Z)); CDP-DG(16:1(9Z)/18:1(11Z)); CL(15:1(11Z)/15:1(11Z)/16:1(9Z)/18:1(11Z)); Coenzyme A; Cytidine monophosphate; Cytidine triphosphate; Glycerol 3-phosphate; Glycerone phosphate; Hydrogen Ion; NADP; NADPH; PA(15:1(11Z)/15:1(11Z)); PG(15:1(11Z)/15:1(11Z)); PGP(15:1(11Z)/15:1(11Z)); Palmityl-CoA; Phosphate; Pyrophosphate; Water

Pathway: Cardiolipin Biosynthesis CL(15:1(11Z)/15:1(11Z)/16:1(9Z)/18:1(11Z)) (SMP0011000, PW011858)